Glycerophospholipid metabolism in Carnobacterium maltaromaticum
Subsystem of Carnobacterium_maltaromaticum_A42_bc86_testmultiplegenomes (TheMEMOLab/SalmonMicrobialGenomeAtlas_SMGA), a genome-scale metabolic model of Carnobacterium maltaromaticum. It holds 104 reactions and 32 genes.

1. diacylglycerol kinase (n-C12:0)
   1,2-Diacyl-sn-glycerol (didodecanoyl, n-C12:0) + ATP => ADP + H+ + 1,2-didodecanoyl-sn-glycerol 3-phosphate  (cytosol)
   Genes: Carnobacterium_maltaromaticum_A42_bc86__testmultiplegenomes.RAST.CDS.2242

2. CDP-diacylglycerol synthetase (n-C12:0), EC 2.7.7.41
   CTP + H+ + 1,2-didodecanoyl-sn-glycerol 3-phosphate => CDP-1,2-didodecanoylglycerol + Diphosphate  (cytosol)
   Genes: Carnobacterium_maltaromaticum_A42_bc86__testmultiplegenomes.RAST.CDS.2430

3. Phosphatidylglycerol synthase (n-C12:0), EC 2.7.8.5
   CDP-1,2-didodecanoylglycerol + Glycerol 3-phosphate => CMP + H+ + Phosphatidylglycerophosphate (didodecanoyl, n-C12:0)  (cytosol)
   Genes: Carnobacterium_maltaromaticum_A42_bc86__testmultiplegenomes.RAST.CDS.2660

4. diacylglycerol kinase (n-C14:0)
   1,2-Diacyl-sn-glycerol (ditetradecanoyl, n-C14:0) + ATP => ADP + H+ + 1,2-ditetradecanoyl-sn-glycerol 3-phosphate  (cytosol)
   Genes: Carnobacterium_maltaromaticum_A42_bc86__testmultiplegenomes.RAST.CDS.2242

5. CDP-diacylglycerol synthetase (n-C14:0), EC 2.7.7.41
   CTP + H+ + 1,2-ditetradecanoyl-sn-glycerol 3-phosphate => CDP-1,2-ditetradecanoylglycerol + Diphosphate  (cytosol)
   Genes: Carnobacterium_maltaromaticum_A42_bc86__testmultiplegenomes.RAST.CDS.2430

6. Phosphatidylglycerol synthase (n-C14:0)
   CDP-1,2-ditetradecanoylglycerol + Glycerol 3-phosphate => CMP + H+ + Phosphatidylglycerophosphate (ditetradecanoyl, n-C14:0)  (cytosol)
   Genes: Carnobacterium_maltaromaticum_A42_bc86__testmultiplegenomes.RAST.CDS.2660

7. diacylglycerol kinase (n-C14:1)
   1,2-Diacyl-sn-glycerol (ditetradec-7-enoyl, n-C14:1) + ATP => ADP + H+ + 1,2-ditetradec-7-enoyl-sn-glycerol 3-phosphate  (cytosol)
   Genes: Carnobacterium_maltaromaticum_A42_bc86__testmultiplegenomes.RAST.CDS.2242

8. CDP-diacylglycerol synthetase (n-C14:1), EC 2.7.7.41
   CTP + H+ + 1,2-ditetradec-7-enoyl-sn-glycerol 3-phosphate => CDP-1,2-ditetradec-7-enoylglycerol + Diphosphate  (cytosol)
   Genes: Carnobacterium_maltaromaticum_A42_bc86__testmultiplegenomes.RAST.CDS.2430

9. Phosphatidylglycerol synthase (n-C14:1)
   CDP-1,2-ditetradec-7-enoylglycerol + Glycerol 3-phosphate => CMP + H+ + Phosphatidylglycerophosphate (ditetradec-7-enoyl, n-C14:1)  (cytosol)
   Genes: Carnobacterium_maltaromaticum_A42_bc86__testmultiplegenomes.RAST.CDS.2660

10. diacylglycerol kinase (n-C16:0), EC 2.7.1.107
   1,2-Diacyl-sn-glycerol (dihexadecanoyl, n-C16:0) + ATP => ADP + H+ + 1,2-dihexadecanoyl-sn-glycerol 3-phosphate  (cytosol)
   Genes: Carnobacterium_maltaromaticum_A42_bc86__testmultiplegenomes.RAST.CDS.2242

11. CDP-diacylglycerol synthetase (n-C16:0), EC 2.7.7.41
   CTP + H+ + 1,2-dihexadecanoyl-sn-glycerol 3-phosphate => CDP-1,2-dihexadecanoylglycerol + Diphosphate  (cytosol)
   Genes: Carnobacterium_maltaromaticum_A42_bc86__testmultiplegenomes.RAST.CDS.2430

12. Phosphatidylglycerol synthase (n-C16:0), EC 2.7.8.5
   CDP-1,2-dihexadecanoylglycerol + Glycerol 3-phosphate => CMP + H+ + Phosphatidylglycerophosphate (dihexadecanoyl, n-C16:0)  (cytosol)
   Genes: Carnobacterium_maltaromaticum_A42_bc86__testmultiplegenomes.RAST.CDS.2660

13. diacylglycerol kinase (n-C16:1)
   1,2-Diacyl-sn-glycerol (dihexadec-9-enoyl, n-C16:1) + ATP => ADP + H+ + 1,2-dihexadec-9-enoyl-sn-glycerol 3-phosphate  (cytosol)
   Genes: Carnobacterium_maltaromaticum_A42_bc86__testmultiplegenomes.RAST.CDS.2242

14. CDP-diacylglycerol synthetase (n-C16:1), EC 2.7.7.41
   CTP + H+ + 1,2-dihexadec-9-enoyl-sn-glycerol 3-phosphate => CDP-1,2-dihexadec-9-enoylglycerol + Diphosphate  (cytosol)
   Genes: Carnobacterium_maltaromaticum_A42_bc86__testmultiplegenomes.RAST.CDS.2430

15. Phosphatidylglycerol synthase (n-C16:1), EC 2.7.8.5
   CDP-1,2-dihexadec-9-enoylglycerol + Glycerol 3-phosphate => CMP + H+ + Phosphatidylglycerophosphate (dihexadec-9-enoyl, n-C16:1)  (cytosol)
   Genes: Carnobacterium_maltaromaticum_A42_bc86__testmultiplegenomes.RAST.CDS.2660

16. diacylglycerol kinase (n-C18:0)
   1,2-Diacyl-sn-glycerol (dioctadecanoyl, n-C18:0) + ATP => ADP + H+ + 1,2-dioctadecanoyl-sn-glycerol 3-phosphate  (cytosol)
   Genes: Carnobacterium_maltaromaticum_A42_bc86__testmultiplegenomes.RAST.CDS.2242

17. CDP-diacylglycerol synthetase (n-C18:0), EC 2.7.7.41
   CTP + H+ + 1,2-dioctadecanoyl-sn-glycerol 3-phosphate => CDP-1,2-dioctadecanoylglycerol + Diphosphate  (cytosol)
   Genes: Carnobacterium_maltaromaticum_A42_bc86__testmultiplegenomes.RAST.CDS.2430

18. Phosphatidylglycerol synthase (n-C18:0), EC 2.7.8.5
   CDP-1,2-dioctadecanoylglycerol + Glycerol 3-phosphate => CMP + H+ + Phosphatidylglycerophosphate (dioctadecanoyl, n-C18:0)  (cytosol)
   Genes: Carnobacterium_maltaromaticum_A42_bc86__testmultiplegenomes.RAST.CDS.2660

19. phosphatidylglycerol phosphate phosphatase (n-C18:0), EC 3.1.3.27
   H2O + Phosphatidylglycerophosphate (dioctadecanoyl, n-C18:0) => Phosphatidylglycerol (dioctadecanoyl, n-C18:0) + phosphate  (cytosol)

20. stearoyl-cardiolipin synthase
   2 Phosphatidylglycerol (dioctadecanoyl, n-C18:0) <=> cardiolipin (tetraoctadecanoyl, n-C18:0) + Glycerol  (cytosol)

21. Glycerol dehydrogenase, EC 1.1.1.6
   Glycerol + NAD+ => glycerone + H+ + NADH  (cytosol)
   Genes: Carnobacterium_maltaromaticum_A42_bc86__testmultiplegenomes.RAST.CDS.389 or Carnobacterium_maltaromaticum_A42_bc86__testmultiplegenomes.RAST.CDS.4586 or Carnobacterium_maltaromaticum_A42_bc86__testmultiplegenomes.RAST.CDS.388

22. Glycerol Kinase, EC 2.7.1.30
   ATP + Glycerol => ADP + Glycerol 3-phosphate + H+  (cytosol)
   Genes: Carnobacterium_maltaromaticum_A42_bc86__testmultiplegenomes.RAST.CDS.80 or Carnobacterium_maltaromaticum_A42_bc86__testmultiplegenomes.RAST.CDS.1364 or Carnobacterium_maltaromaticum_A42_bc86__testmultiplegenomes.RAST.CDS.1365

23. glycerol-3-phosphate acyltransferase (C12:0), EC 2.3.1.15
   Dodecanoyl-ACP (n-C12:0ACP) + Glycerol 3-phosphate => 1-acyl-sn-glycerol 3-phosphate(2-) + acyl carrier protein  (cytosol)
   Genes: Carnobacterium_maltaromaticum_A42_bc86__testmultiplegenomes.RAST.CDS.2561 or Carnobacterium_maltaromaticum_A42_bc86__testmultiplegenomes.RAST.CDS.1896

24. Lysophospholipase L1 (2-acylglycerophosphotidate, n-C12:0)
   1-acyl-sn-glycerol 3-phosphate(2-) + H2O => laurate + Glycerol 3-phosphate + H+  (cytosol)
   Genes: Carnobacterium_maltaromaticum_A42_bc86__testmultiplegenomes.RAST.CDS.110

25. glycerol-3-phosphate acyltransferase (C14:1), EC 2.3.1.15
   Glycerol 3-phosphate + cis-tetradec-7-enoyl-[acyl-carrier protein] (n-C14:1) => 1-tetradec-7-enoyl-sn-glycerol 3-phosphate + acyl carrier protein  (cytosol)
   Genes: Carnobacterium_maltaromaticum_A42_bc86__testmultiplegenomes.RAST.CDS.2561 or Carnobacterium_maltaromaticum_A42_bc86__testmultiplegenomes.RAST.CDS.1896

26. Lysophospholipase L1 (2-acylglycerophosphotidate, n-C14:1)
   1-tetradec-7-enoyl-sn-glycerol 3-phosphate + H2O => Glycerol 3-phosphate + H+ + tetradecenoate (n-C14:1)  (cytosol)
   Genes: Carnobacterium_maltaromaticum_A42_bc86__testmultiplegenomes.RAST.CDS.110

27. glycerol-3-phosphate acyltransferase (C16:0), EC 2.3.1.15
   Glycerol 3-phosphate + Palmitoyl-ACP (n-C16:0ACP) => 1-hexadecanoyl-sn-glycerol 3-phosphate + acyl carrier protein  (cytosol)
   Genes: Carnobacterium_maltaromaticum_A42_bc86__testmultiplegenomes.RAST.CDS.1896 or Carnobacterium_maltaromaticum_A42_bc86__testmultiplegenomes.RAST.CDS.2561

28. Lysophospholipase L1 (2-acylglycerophosphotidate, n-C16:0)
   1-hexadecanoyl-sn-glycerol 3-phosphate + H2O => Glycerol 3-phosphate + H+ + Hexadecanoate (n-C16:0)  (cytosol)
   Genes: Carnobacterium_maltaromaticum_A42_bc86__testmultiplegenomes.RAST.CDS.110

29. Glycerol-3-Phosphate Dehydrogenase (NAD), EC 1.1.1.8, 1.1.1.94
   Glycerol 3-phosphate + NAD+ <=> Dihydroxyacetone phosphate + H+ + NADH  (cytosol)
   Genes: Carnobacterium_maltaromaticum_A42_bc86__testmultiplegenomes.RAST.CDS.3316 or Carnobacterium_maltaromaticum_A42_bc86__testmultiplegenomes.RAST.CDS.3314 or Carnobacterium_maltaromaticum_A42_bc86__testmultiplegenomes.RAST.CDS.3315

30. glycerol-3-phosphate dehydrogenase (NADP), EC 1.1.1.94
   Glycerol 3-phosphate + NADP+ => Dihydroxyacetone phosphate + H+ + NADPH  (cytosol)
   Genes: Carnobacterium_maltaromaticum_A42_bc86__testmultiplegenomes.RAST.CDS.3316 or Carnobacterium_maltaromaticum_A42_bc86__testmultiplegenomes.RAST.CDS.3314 or Carnobacterium_maltaromaticum_A42_bc86__testmultiplegenomes.RAST.CDS.3315

31. glycerol-3-phosphate dehydrogenase (ubiquinone-8)
   Glycerol 3-phosphate + Ubiquinone-8 => Dihydroxyacetone phosphate + Ubiquinol-8  (cytosol)
   Genes: Carnobacterium_maltaromaticum_A42_bc86__testmultiplegenomes.RAST.CDS.1366

32. glycerol-3-phosphate dehydrogenase (menaquinone-8)
   Glycerol 3-phosphate + Menaquinone 8 => Dihydroxyacetone phosphate + Menaquinol 8  (cytosol)
   Genes: Carnobacterium_maltaromaticum_A42_bc86__testmultiplegenomes.RAST.CDS.1366

33. glycerol-3-phosphate dehydrogenase (demethylmenaquinone-8), EC 1.1.99.5
   2-Demethylmenaquinone 8 + Glycerol 3-phosphate => 2-Demethylmenaquinol 8 + Dihydroxyacetone phosphate  (cytosol)
   Genes: Carnobacterium_maltaromaticum_A42_bc86__testmultiplegenomes.RAST.CDS.1366

34. glycerol 3 phosphate dehydrogenase FAD
   FAD + Glycerol 3-phosphate => Dihydroxyacetone phosphate + FADH2  (cytosol)
   Genes: Carnobacterium_maltaromaticum_A42_bc86__testmultiplegenomes.RAST.CDS.1366

35. glycerol 3 phosphate oxidase, EC 1.1.3.21
   Glycerol 3-phosphate + O2 => Dihydroxyacetone phosphate + Hydrogen peroxide  (cytosol)
   Genes: Carnobacterium_maltaromaticum_A42_bc86__testmultiplegenomes.RAST.CDS.81 or Carnobacterium_maltaromaticum_A42_bc86__testmultiplegenomes.RAST.CDS.82 or Carnobacterium_maltaromaticum_A42_bc86__testmultiplegenomes.RAST.CDS.83

36. Phosphatidylglycerol synthase (n-C18:1), EC 2.7.8.5
   CDP-1,2-dioctadec-11-enoylglycerol + Glycerol 3-phosphate => CMP + H+ + Phosphatidylglycerophosphate (dioctadec-11-enoyl, n-C18:1)  (cytosol)
   Genes: Carnobacterium_maltaromaticum_A42_bc86__testmultiplegenomes.RAST.CDS.2660

37. anteisopentadecanoyl-CDPdiacylglycerolsn-glycerol-3-phosphate 3-phosphatidyltransferase
   CDP-1,2-dianteisopentadecanoylglycerol (12-methyl-tetradecanoyl, anteiso-C15) + Glycerol 3-phosphate => CMP + H+ + Phosphatidylglycerophosphate (12-methyl-tetradecanoyl, anteiso-C15)  (cytosol)
   Genes: Carnobacterium_maltaromaticum_A42_bc86__testmultiplegenomes.RAST.CDS.2660

38. anteisoheptadecanoyl-CDPdiacylglycerolsn-glycerol-3-phosphate 3-phosphatidyltransferase
   CDP-1,2-dianteisoheptadecanoylglycerol (14-methyl-hexadecanoyl, anteiso-C17) + Glycerol 3-phosphate => CMP + H+ + Phosphatidylglycerophosphate (14-methyl-hexadecanoyl, anteiso-C17)  (cytosol)
   Genes: Carnobacterium_maltaromaticum_A42_bc86__testmultiplegenomes.RAST.CDS.2660

39. isotetradecanoyl-CDPdiacylglycerolsn-glycerol-3-phosphate 3-phosphatidyltransferase
   CDP-1,2-diisotetradecanoylglycerol (12-methyl-tridecanoyl, iso-C14) + Glycerol 3-phosphate => CMP + H+ + Phosphatidylglycerophosphate (12-methyltridecanoyl, iso-C14)  (cytosol)
   Genes: Carnobacterium_maltaromaticum_A42_bc86__testmultiplegenomes.RAST.CDS.2660

40. isopentadecanoyl-CDPdiacylglycerolsn-glycerol-3-phosphate 3-phosphatidyltransferase
   CDP-1,2-diisopentadecanoylglycerol (13-methyl-tetradecanoyl, iso-C15) + Glycerol 3-phosphate => CMP + H+ + Phosphatidylglycerophosphate (13-methyltetradecanoyl, iso-C15)  (cytosol)
   Genes: Carnobacterium_maltaromaticum_A42_bc86__testmultiplegenomes.RAST.CDS.2660

41. isohexadecanoyl-CDPdiacylglycerolsn-glycerol-3-phosphate 3-phosphatidyltransferase
   CDP-1,2-diisohexadecanoylglycerol (14-methyl-pentadecanoyl, iso-C16) + Glycerol 3-phosphate => CMP + H+ + Phosphatidylglycerophosphate (14-methylpentadecanoyl, iso-C16)  (cytosol)
   Genes: Carnobacterium_maltaromaticum_A42_bc86__testmultiplegenomes.RAST.CDS.2660

42. isoheptadecanoyl-CDPdiacylglycerolsn-glycerol-3-phosphate 3-phosphatidyltransferase
   CDP-1,2-diisoheptadecanoylglycerol (15-methyl-hexadecanoyl, iso-C17) + Glycerol 3-phosphate => CMP + H+ + Phosphatidylglycerophosphate (15-methyl-hexadecanoyl, iso-C17)  (cytosol)
   Genes: Carnobacterium_maltaromaticum_A42_bc86__testmultiplegenomes.RAST.CDS.2660

43. hexadecanoyl-ACP[acyl-carrier-protein] transferase
   CoA + Palmitoyl-ACP (n-C16:0ACP) <=> acyl carrier protein + Palmitoyl-CoA (n-C16:0CoA)  (cytosol)
   Genes: Carnobacterium_maltaromaticum_A42_bc86__testmultiplegenomes.RAST.CDS.2559 or Carnobacterium_maltaromaticum_A42_bc86__testmultiplegenomes.RAST.CDS.2558

44. stearyl-ACP[acyl-carrier-protein] transferase
   CoA + Octadecanoyl-ACP (n-C18:0ACP) <=> acyl carrier protein + Stearoyl-CoA (n-C18:0CoA)  (cytosol)
   Genes: (Carnobacterium_maltaromaticum_A42_bc86__testmultiplegenomes.RAST.CDS.2558 or Carnobacterium_maltaromaticum_A42_bc86__testmultiplegenomes.RAST.CDS.2559) or Carnobacterium_maltaromaticum_A42_bc86__testmultiplegenomes.RAST.CDS.662

45. tetradecanoyl-ACP[acyl-carrier-protein] transferase
   CoA + Myristoyl-ACP (n-C14:0ACP) <=> acyl carrier protein + Tetradecanoyl-CoA (n-C14:0CoA)  (cytosol)
   Genes: Carnobacterium_maltaromaticum_A42_bc86__testmultiplegenomes.RAST.CDS.2558 or Carnobacterium_maltaromaticum_A42_bc86__testmultiplegenomes.RAST.CDS.2559

46. Phosphatidylserine syntase (n-C18:0), EC 2.7.8.8
   CDP-1,2-dioctadecanoylglycerol + L-serine => CMP + H+ + phosphatidylserine (dioctadecanoyl, n-C18:0)  (cytosol)

47. Phosphatidylserine decarboxylase (n-C18:0), EC 4.1.1.65
   H+ + phosphatidylserine (dioctadecanoyl, n-C18:0) => CO2 + phosphatidylethanolamine (dioctadecanoyl, n-C18:0)  (cytosol)

48. diacylglycerol kinase (n-C18:1)
   1,2-Diacyl-sn-glycerol (dioctadec-11-enoyl, n-C18:1) + ATP => ADP + H+ + 1,2-dioctadec-11-enoyl-sn-glycerol 3-phosphate  (cytosol)
   Genes: Carnobacterium_maltaromaticum_A42_bc86__testmultiplegenomes.RAST.CDS.2242

49. CDP-diacylglycerol synthetase (n-C18:1), EC 2.7.7.41
   CTP + H+ + 1,2-dioctadec-11-enoyl-sn-glycerol 3-phosphate => CDP-1,2-dioctadec-11-enoylglycerol + Diphosphate  (cytosol)
   Genes: Carnobacterium_maltaromaticum_A42_bc86__testmultiplegenomes.RAST.CDS.2430

50. Glycerophosphodiester Phosphodiesterase (Glycerophosphocholine), EC 3.1.4.2, 3.1.4.46
   sn-Glycero-3-phosphocholine + H2O => Choline + Glycerol 3-phosphate + H+  (cytosol)
   Genes: Carnobacterium_maltaromaticum_A42_bc86__testmultiplegenomes.RAST.CDS.3871 or Carnobacterium_maltaromaticum_A42_bc86__testmultiplegenomes.RAST.CDS.3872 or Carnobacterium_maltaromaticum_A42_bc86__testmultiplegenomes.RAST.CDS.2583 or Carnobacterium_maltaromaticum_A42_bc86__testmultiplegenomes.RAST.CDS.2582 or Carnobacterium_maltaromaticum_A42_bc86__testmultiplegenomes.RAST.CDS.873 or Carnobacterium_maltaromaticum_A42_bc86__testmultiplegenomes.RAST.CDS.2150

51. Glycerophosphodiester phosphodiesterase (Glycerophosphoserine), EC 3.1.4.46
   Glycerophosphoserine + H2O => Glycerol 3-phosphate + H+ + L-serine  (cytosol)
   Genes: Carnobacterium_maltaromaticum_A42_bc86__testmultiplegenomes.RAST.CDS.3871 or Carnobacterium_maltaromaticum_A42_bc86__testmultiplegenomes.RAST.CDS.873 or Carnobacterium_maltaromaticum_A42_bc86__testmultiplegenomes.RAST.CDS.2150 or Carnobacterium_maltaromaticum_A42_bc86__testmultiplegenomes.RAST.CDS.2582 or Carnobacterium_maltaromaticum_A42_bc86__testmultiplegenomes.RAST.CDS.2583 or Carnobacterium_maltaromaticum_A42_bc86__testmultiplegenomes.RAST.CDS.3872

52. anteisoheptadecanoyl-Diacylglycerol kinase
   1,2-Dianteisoheptadecanoyl-sn-glycerol + ATP => ADP + H+ + 1,2-dianteisoheptadecanoyl-sn-glycerol 3-phosphate (14-methyl-hexadecanoyl, anteiso-C17)  (cytosol)
   Genes: Carnobacterium_maltaromaticum_A42_bc86__testmultiplegenomes.RAST.CDS.2242

53. anteisoheptadecanoyl-phosphatidate cytidylyltransferase
   CTP + H+ + 1,2-dianteisoheptadecanoyl-sn-glycerol 3-phosphate (14-methyl-hexadecanoyl, anteiso-C17) => CDP-1,2-dianteisoheptadecanoylglycerol (14-methyl-hexadecanoyl, anteiso-C17) + Diphosphate  (cytosol)
   Genes: Carnobacterium_maltaromaticum_A42_bc86__testmultiplegenomes.RAST.CDS.2430

54. anteisopentadecanoyl-Diacylglycerol kinase
   1,2-Dianteisopentadecanoyl-sn-glycerol + ATP => ADP + H+ + 1,2-dianteisopentadecanoyl-sn-glycerol 3-phosphate (12-methyl-tetradecanoyl, anteiso-C15)  (cytosol)
   Genes: Carnobacterium_maltaromaticum_A42_bc86__testmultiplegenomes.RAST.CDS.2242

55. anteisopentadecanoyl-phosphatidate cytidylyltransferase
   CTP + H+ + 1,2-dianteisopentadecanoyl-sn-glycerol 3-phosphate (12-methyl-tetradecanoyl, anteiso-C15) => CDP-1,2-dianteisopentadecanoylglycerol (12-methyl-tetradecanoyl, anteiso-C15) + Diphosphate  (cytosol)
   Genes: Carnobacterium_maltaromaticum_A42_bc86__testmultiplegenomes.RAST.CDS.2430

56. isoheptadecanoyl-Diacylglycerol kinase
   1,2-Diisoheptadecanoyl-sn-glycerol + ATP => ADP + H+ + 1,2-diisoheptadecanoyl-sn-glycerol 3-phosphate (15-methyl-hexadecanoyl, iso-C17)  (cytosol)
   Genes: Carnobacterium_maltaromaticum_A42_bc86__testmultiplegenomes.RAST.CDS.2242

57. isoheptadecanoyl-phosphatidate cytidylyltransferase
   CTP + H+ + 1,2-diisoheptadecanoyl-sn-glycerol 3-phosphate (15-methyl-hexadecanoyl, iso-C17) => CDP-1,2-diisoheptadecanoylglycerol (15-methyl-hexadecanoyl, iso-C17) + Diphosphate  (cytosol)
   Genes: Carnobacterium_maltaromaticum_A42_bc86__testmultiplegenomes.RAST.CDS.2430

58. isohexadecanoyl-Diacylglycerol kinase
   1,2-Diisohexadecanoyl-sn-glycerol + ATP => ADP + H+ + 1,2-diisohexadecanoyl-sn-glycerol 3-phosphate (14-methyl-pentadecanoyl, iso-C16)  (cytosol)
   Genes: Carnobacterium_maltaromaticum_A42_bc86__testmultiplegenomes.RAST.CDS.2242

59. isohexadecanoyl-phosphatidate cytidylyltransferase
   CTP + H+ + 1,2-diisohexadecanoyl-sn-glycerol 3-phosphate (14-methyl-pentadecanoyl, iso-C16) => CDP-1,2-diisohexadecanoylglycerol (14-methyl-pentadecanoyl, iso-C16) + Diphosphate  (cytosol)
   Genes: Carnobacterium_maltaromaticum_A42_bc86__testmultiplegenomes.RAST.CDS.2430

60. isopentadecanoyl-Diacylglycerol kinase
   1,2-Diisopentadecanoyl-sn-glycerol + ATP => ADP + H+ + 1,2-diisopentadecanoyl-sn-glycerol 3-phosphate (13-methyl-tetradecanoyl, iso-C15)  (cytosol)
   Genes: Carnobacterium_maltaromaticum_A42_bc86__testmultiplegenomes.RAST.CDS.2242

61. isopentadecanoyl-phosphatidate cytidylyltransferase
   CTP + H+ + 1,2-diisopentadecanoyl-sn-glycerol 3-phosphate (13-methyl-tetradecanoyl, iso-C15) => CDP-1,2-diisopentadecanoylglycerol (13-methyl-tetradecanoyl, iso-C15) + Diphosphate  (cytosol)
   Genes: Carnobacterium_maltaromaticum_A42_bc86__testmultiplegenomes.RAST.CDS.2430

62. isotetradecanoyl-Diacylglycerol kinase
   1,2-Diisotetradecanoyl-sn-glycerol + ATP => ADP + H+ + 1,2-diisotetradecanoyl-sn-glycerol 3-phosphate (12-methyl-tridecanoyl, iso-C14)  (cytosol)
   Genes: Carnobacterium_maltaromaticum_A42_bc86__testmultiplegenomes.RAST.CDS.2242

63. isotetradecanoyl-phosphatidate cytidylyltransferase
   CTP + H+ + 1,2-diisotetradecanoyl-sn-glycerol 3-phosphate (12-methyl-tridecanoyl, iso-C14) => CDP-1,2-diisotetradecanoylglycerol (12-methyl-tridecanoyl, iso-C14) + Diphosphate  (cytosol)
   Genes: Carnobacterium_maltaromaticum_A42_bc86__testmultiplegenomes.RAST.CDS.2430

64. Lysophospholipase L1 (2-acylglycerophosphotidate, n-C14:0)
   1-tetradecanoyl-sn-glycerol 3-phosphate + H2O => Glycerol 3-phosphate + H+ + tetradecanoate (n-C14:0)  (cytosol)
   Genes: Carnobacterium_maltaromaticum_A42_bc86__testmultiplegenomes.RAST.CDS.110

65. Lysophospholipase L1 (2-acylglycerophosphotidate, n-C16:1)
   1-hexadec-9-enoyl-sn-glycerol 3-phosphate + H2O => Glycerol 3-phosphate + H+ + Hexadecenoate (n-C16:1)  (cytosol)
   Genes: Carnobacterium_maltaromaticum_A42_bc86__testmultiplegenomes.RAST.CDS.110

66. Lysophospholipase L1 (2-acylglycerophosphotidate, n-C18:0)
   1-octadecanoyl-sn-glycerol 3-phosphate + H2O => Glycerol 3-phosphate + H+ + octadecanoate (n-C18:0)  (cytosol)
   Genes: Carnobacterium_maltaromaticum_A42_bc86__testmultiplegenomes.RAST.CDS.110

67. Lysophospholipase L1 (2-acylglycerophosphotidate, n-C18:1)
   1-octadec-11-enoyl-sn-glycerol 3-phosphate + H2O => Glycerol 3-phosphate + H+ + octadecenoate (n-C18:1)  (cytosol)
   Genes: Carnobacterium_maltaromaticum_A42_bc86__testmultiplegenomes.RAST.CDS.110

68. Lysophospholipase L1 (2-acylglycerophosphoethanolamine, n-C12:0)
   1-Acyl-sn-glycero-3-phosphoethanolamine (n-C12:0) + H2O => laurate + sn-Glycero-3-phosphoethanolamine + H+  (cytosol)
   Genes: Carnobacterium_maltaromaticum_A42_bc86__testmultiplegenomes.RAST.CDS.110

69. Glycerophosphodiester phosphodiesterase (Glycerophosphoethanolamine), EC 3.1.4.2, 3.1.4.46
   sn-Glycero-3-phosphoethanolamine + H2O => Ethanolamine + Glycerol 3-phosphate + H+  (cytosol)
   Genes: Carnobacterium_maltaromaticum_A42_bc86__testmultiplegenomes.RAST.CDS.3871 or Carnobacterium_maltaromaticum_A42_bc86__testmultiplegenomes.RAST.CDS.2582 or Carnobacterium_maltaromaticum_A42_bc86__testmultiplegenomes.RAST.CDS.2583 or Carnobacterium_maltaromaticum_A42_bc86__testmultiplegenomes.RAST.CDS.3872 or Carnobacterium_maltaromaticum_A42_bc86__testmultiplegenomes.RAST.CDS.873 or Carnobacterium_maltaromaticum_A42_bc86__testmultiplegenomes.RAST.CDS.2150

70. Lysophospholipase L1 (2-acylglycerophosphoethanolamine, n-C14:0)
   1-Acyl-sn-glycero-3-phosphoethanolamine (n-C14:0) + H2O => sn-Glycero-3-phosphoethanolamine + H+ + tetradecanoate (n-C14:0)  (cytosol)
   Genes: Carnobacterium_maltaromaticum_A42_bc86__testmultiplegenomes.RAST.CDS.110

71. Lysophospholipase L1 (2-acylglycerophosphoethanolamine, n-C14:1)
   1-Acyl-sn-glycero-3-phosphoethanolamine (n-C14:1) + H2O => sn-Glycero-3-phosphoethanolamine + H+ + tetradecenoate (n-C14:1)  (cytosol)
   Genes: Carnobacterium_maltaromaticum_A42_bc86__testmultiplegenomes.RAST.CDS.110

72. Lysophospholipase L1 (2-acylglycerophosphoethanolamine, n-C16:0)
   1-Acyl-sn-glycero-3-phosphoethanolamine (n-C16:0) + H2O => sn-Glycero-3-phosphoethanolamine + H+ + Hexadecanoate (n-C16:0)  (cytosol)
   Genes: Carnobacterium_maltaromaticum_A42_bc86__testmultiplegenomes.RAST.CDS.110

73. Lysophospholipase L1 (2-acylglycerophosphoethanolamine, n-C16:1)
   1-Acyl-sn-glycero-3-phosphoethanolamine (n-C16:1) + H2O => sn-Glycero-3-phosphoethanolamine + H+ + Hexadecenoate (n-C16:1)  (cytosol)
   Genes: Carnobacterium_maltaromaticum_A42_bc86__testmultiplegenomes.RAST.CDS.110

74. Lysophospholipase L1 (2-acylglycerophosphoglycerol, n-C12:0)
   1-Acyl-sn-glycero-3-phosphoglycerol (n-C12:0) + H2O => laurate + Glycerophosphoglycerol + H+  (cytosol)
   Genes: Carnobacterium_maltaromaticum_A42_bc86__testmultiplegenomes.RAST.CDS.110

75. Glycerophosphodiester phosphodiesterase (Glycerophosphoglycerol), EC 3.1.4.46
   Glycerophosphoglycerol + H2O => Glycerol 3-phosphate + Glycerol + H+  (cytosol)
   Genes: Carnobacterium_maltaromaticum_A42_bc86__testmultiplegenomes.RAST.CDS.2582 or Carnobacterium_maltaromaticum_A42_bc86__testmultiplegenomes.RAST.CDS.2583 or Carnobacterium_maltaromaticum_A42_bc86__testmultiplegenomes.RAST.CDS.3872 or Carnobacterium_maltaromaticum_A42_bc86__testmultiplegenomes.RAST.CDS.873 or Carnobacterium_maltaromaticum_A42_bc86__testmultiplegenomes.RAST.CDS.2150 or Carnobacterium_maltaromaticum_A42_bc86__testmultiplegenomes.RAST.CDS.3871

76. Lysophospholipase L1 (2-acylglycerophosphoglycerol, n-C14:0)
   1-Acyl-sn-glycero-3-phosphoglycerol (n-C14:0) + H2O => Glycerophosphoglycerol + H+ + tetradecanoate (n-C14:0)  (cytosol)
   Genes: Carnobacterium_maltaromaticum_A42_bc86__testmultiplegenomes.RAST.CDS.110

77. Lysophospholipase L1 (2-acylglycerophosphoglycerol, n-C14:1)
   1-Acyl-sn-glycero-3-phosphoglycerol (n-C14:1) + H2O => Glycerophosphoglycerol + H+ + tetradecenoate (n-C14:1)  (cytosol)
   Genes: Carnobacterium_maltaromaticum_A42_bc86__testmultiplegenomes.RAST.CDS.110

78. Lysophospholipase L1 (2-acylglycerophosphoglycerol, n-C16:0)
   1-Acyl-sn-glycero-3-phosphoglycerol (n-C16:0) + H2O => Glycerophosphoglycerol + H+ + Hexadecanoate (n-C16:0)  (cytosol)
   Genes: Carnobacterium_maltaromaticum_A42_bc86__testmultiplegenomes.RAST.CDS.110

79. Lysophospholipase L1 (2-acylglycerophosphoglycerol, n-C16:1)
   1-Acyl-sn-glycero-3-phosphoglycerol (n-C16:1) + H2O => Glycerophosphoglycerol + H+ + Hexadecenoate (n-C16:1)  (cytosol)
   Genes: Carnobacterium_maltaromaticum_A42_bc86__testmultiplegenomes.RAST.CDS.110

80. Lysophospholipase L1 (2-acylglycerophosphoglycerol, n-C18:0)
   1-Acyl-sn-glycero-3-phosphoglycerol (n-C18:0) + H2O => Glycerophosphoglycerol + H+ + octadecanoate (n-C18:0)  (cytosol)
   Genes: Carnobacterium_maltaromaticum_A42_bc86__testmultiplegenomes.RAST.CDS.110

81. Lysophospholipase L1 (2-acylglycerophosphoglycerol, n-C18:1)
   1-Acyl-sn-glycero-3-phosphoglycerol (n-C18:1) + H2O => Glycerophosphoglycerol + H+ + octadecenoate (n-C18:1)  (cytosol)
   Genes: Carnobacterium_maltaromaticum_A42_bc86__testmultiplegenomes.RAST.CDS.110

82. Lysophospholipase L2 (2-acylglycerophosphotidate, n-C12:0), EC 3.1.1.5
   2-dodecanoyl-sn-glycerol 3-phosphate + H2O => laurate + Glycerol 3-phosphate + 2 H+  (cytosol)
   Genes: Carnobacterium_maltaromaticum_A42_bc86__testmultiplegenomes.RAST.CDS.110

83. Lysophospholipase L2 (2-acylglycerophosphotidate, n-C14:0), EC 3.1.1.5
   2-tetradecanoyl-sn-glycerol 3-phosphate + H2O => Glycerol 3-phosphate + 2 H+ + tetradecanoate (n-C14:0)  (cytosol)
   Genes: Carnobacterium_maltaromaticum_A42_bc86__testmultiplegenomes.RAST.CDS.110

84. Lysophospholipase L2 (2-acylglycerophosphotidate, n-C14:1), EC 3.1.1.5
   2-tetradec-7-enoyl-sn-glycerol 3-phosphate + H2O => Glycerol 3-phosphate + 2 H+ + tetradecenoate (n-C14:1)  (cytosol)
   Genes: Carnobacterium_maltaromaticum_A42_bc86__testmultiplegenomes.RAST.CDS.110

85. Lysophospholipase L2 (2-acylglycerophosphotidate, n-C16:0), EC 3.1.1.5
   2-hexadecanoyl-sn-glycerol 3-phosphate + H2O => Glycerol 3-phosphate + 2 H+ + Hexadecanoate (n-C16:0)  (cytosol)
   Genes: Carnobacterium_maltaromaticum_A42_bc86__testmultiplegenomes.RAST.CDS.110

86. Lysophospholipase L2 (2-acylglycerophosphotidate, n-C16:1)
   2-hexadec-9-enoyl-sn-glycerol 3-phosphate + H2O => Glycerol 3-phosphate + 2 H+ + Hexadecenoate (n-C16:1)  (cytosol)
   Genes: Carnobacterium_maltaromaticum_A42_bc86__testmultiplegenomes.RAST.CDS.110

87. Lysophospholipase L2 (2-acylglycerophosphotidate, n-C18:0), EC 3.1.1.5
   2-octadecanoyl-sn-glycerol 3-phosphate + H2O => Glycerol 3-phosphate + 2 H+ + octadecanoate (n-C18:0)  (cytosol)
   Genes: Carnobacterium_maltaromaticum_A42_bc86__testmultiplegenomes.RAST.CDS.110

88. Lysophospholipase L2 (2-acylglycerophosphotidate, n-C18:1)
   2-octadec-11-enoyl-sn-glycerol 3-phosphate + H2O => Glycerol 3-phosphate + 2 H+ + octadecenoate (n-C18:1)  (cytosol)
   Genes: Carnobacterium_maltaromaticum_A42_bc86__testmultiplegenomes.RAST.CDS.110

89. Lysophospholipase L2 (2-acylglycerophosphoethanolamine, n-C12:0)
   2-Acyl-sn-glycero-3-phosphoethanolamine (n-C12:0) + H2O => laurate + sn-Glycero-3-phosphoethanolamine + H+  (cytosol)
   Genes: Carnobacterium_maltaromaticum_A42_bc86__testmultiplegenomes.RAST.CDS.110

90. Lysophospholipase L2 (2-acylglycerophosphoethanolamine, n-C14:0)
   2-Acyl-sn-glycero-3-phosphoethanolamine (n-C14:0) + H2O => sn-Glycero-3-phosphoethanolamine + H+ + tetradecanoate (n-C14:0)  (cytosol)
   Genes: Carnobacterium_maltaromaticum_A42_bc86__testmultiplegenomes.RAST.CDS.110

91. Lysophospholipase L2 (2-acylglycerophosphoethanolamine, n-C14:1)
   2-Acyl-sn-glycero-3-phosphoethanolamine (n-C14:1) + H2O => sn-Glycero-3-phosphoethanolamine + H+ + tetradecenoate (n-C14:1)  (cytosol)
   Genes: Carnobacterium_maltaromaticum_A42_bc86__testmultiplegenomes.RAST.CDS.110

92. Lysophospholipase L2 (2-acylglycerophosphoethanolamine, n-C16:0), EC 3.1.1.5
   2-Acyl-sn-glycero-3-phosphoethanolamine (n-C16:0) + H2O => sn-Glycero-3-phosphoethanolamine + H+ + Hexadecanoate (n-C16:0)  (cytosol)
   Genes: Carnobacterium_maltaromaticum_A42_bc86__testmultiplegenomes.RAST.CDS.110

93. Lysophospholipase L2 (2-acylglycerophosphoethanolamine, n-C16:1)
   2-Acyl-sn-glycero-3-phosphoethanolamine (n-C16:1) + H2O => sn-Glycero-3-phosphoethanolamine + H+ + Hexadecenoate (n-C16:1)  (cytosol)
   Genes: Carnobacterium_maltaromaticum_A42_bc86__testmultiplegenomes.RAST.CDS.110

94. Lysophospholipase L2 (2-acylglycerophosphoethanolamine, n-C18:0), EC 3.1.1.5
   2-Acyl-sn-glycero-3-phosphoethanolamine (n-C18:0) + H2O => sn-Glycero-3-phosphoethanolamine + H+ + octadecanoate (n-C18:0)  (cytosol)
   Genes: Carnobacterium_maltaromaticum_A42_bc86__testmultiplegenomes.RAST.CDS.110

95. Lysophospholipase L2 (2-acylglycerophosphoethanolamine, n-C18:1)
   2-Acyl-sn-glycero-3-phosphoethanolamine (n-C18:1) + H2O => sn-Glycero-3-phosphoethanolamine + H+ + octadecenoate (n-C18:1)  (cytosol)
   Genes: Carnobacterium_maltaromaticum_A42_bc86__testmultiplegenomes.RAST.CDS.110

96. Lysophospholipase L2 (2-acylglycerophosphoglycerol, n-C12:0)
   2-Acyl-sn-glycero-3-phosphoglycerol (n-C12:0) + H2O => laurate + Glycerophosphoglycerol + H+  (cytosol)
   Genes: Carnobacterium_maltaromaticum_A42_bc86__testmultiplegenomes.RAST.CDS.110

97. Lysophospholipase L2 (2-acylglycerophosphoglycerol, n-C14:0)
   2-Acyl-sn-glycero-3-phosphoglycerol (n-C14:0) + H2O => Glycerophosphoglycerol + H+ + tetradecanoate (n-C14:0)  (cytosol)
   Genes: Carnobacterium_maltaromaticum_A42_bc86__testmultiplegenomes.RAST.CDS.110

98. Lysophospholipase L2 (2-acylglycerophosphoglycerol, n-C14:1)
   2-Acyl-sn-glycero-3-phosphoglycerol (n-C14:1) + H2O => Glycerophosphoglycerol + H+ + tetradecenoate (n-C14:1)  (cytosol)
   Genes: Carnobacterium_maltaromaticum_A42_bc86__testmultiplegenomes.RAST.CDS.110

99. Lysophospholipase L2 (2-acylglycerophosphoglycerol, n-C16:0)
   2-Acyl-sn-glycero-3-phosphoglycerol (n-C16:0) + H2O => Glycerophosphoglycerol + H+ + Hexadecanoate (n-C16:0)  (cytosol)
   Genes: Carnobacterium_maltaromaticum_A42_bc86__testmultiplegenomes.RAST.CDS.110

100. Lysophospholipase L2 (2-acylglycerophosphoglycerol, n-C16:1)
   2-Acyl-sn-glycero-3-phosphoglycerol (n-C16:1) + H2O => Glycerophosphoglycerol + H+ + Hexadecenoate (n-C16:1)  (cytosol)
   Genes: Carnobacterium_maltaromaticum_A42_bc86__testmultiplegenomes.RAST.CDS.110

101. Lysophospholipase L2 (2-acylglycerophosphoglycerol, n-C18:0)
   2-Acyl-sn-glycero-3-phosphoglycerol (n-C18:0) + H2O => Glycerophosphoglycerol + H+ + octadecanoate (n-C18:0)  (cytosol)
   Genes: Carnobacterium_maltaromaticum_A42_bc86__testmultiplegenomes.RAST.CDS.110

102. Lysophospholipase L2 (2-acylglycerophosphoglycerol, n-C18:1)
   2-Acyl-sn-glycero-3-phosphoglycerol (n-C18:1) + H2O => Glycerophosphoglycerol + H+ + octadecenoate (n-C18:1)  (cytosol)
   Genes: Carnobacterium_maltaromaticum_A42_bc86__testmultiplegenomes.RAST.CDS.110

103. Malonyl-ACP synthase
   Acetoacetyl-ACP + CO2 + CoA => Acetyl-CoA + H+ + Malonyl-[acyl-carrier protein]  (cytosol)
   Genes: Carnobacterium_maltaromaticum_A42_bc86__testmultiplegenomes.RAST.CDS.2562 or Carnobacterium_maltaromaticum_A42_bc86__testmultiplegenomes.RAST.CDS.2563

104. apolipoprotein N acyl transferase
   Acetyl-CoA + H2O + 2,3,4,5-Tetrahydrodipicolinate <=> N Acetyl L 2 amino 6 oxopimelate + CoA  (cytosol)
   Genes: Carnobacterium_maltaromaticum_A42_bc86__testmultiplegenomes.RAST.CDS.2759 or Carnobacterium_maltaromaticum_A42_bc86__testmultiplegenomes.RAST.CDS.2760